Path2Models BMID000000142795: Glycine, serine and threonine metabolism
Organism: Candidatus Kinetoplastibacterium crithidii TCC036E
14 reactions and 13 genes.
The model assigns no subsystems; reactions are grouped by the KEGG pathway of their KEGG reaction, so a group may be only a fragment of its pathway. Arrows are two-way because the pipeline did not curate directions.

1. 2-Phospho-D-glycerate 2,3-phosphomutase (MNXR4195_i), EC 5.4.2.1, 5.4.2.4
   3-phospho-D-glycerate <=> 2-phospho-D-glycerate  (intracellular)
   Genes: CDEE_0068

2. ATP:L-aspartate 4-phosphotransferase (MNXR861_i), EC 2.7.2.4
   ATP + L-aspartate(1-) <=> 4-phosphonato-L-aspartic acid(2-) + ADP  (intracellular)
   Genes: CDEE_0401

3. L-Aspartate-4-semialdehyde:NADP+ oxidoreductase (phosphorylating) (MNXR832_i), EC 1.2.1.11
   H(+) + 4-phosphonato-L-aspartic acid(2-) + NADPH <=> L-aspartate 4-semialdehyde + NADP(+) + phosphate  (intracellular)
   Genes: CDEE_0466

4. L-Homoserine:NAD+ oxidoreductase (MNXR3044_i), EC 1.1.1.3
   H(+) + NADH(2-) + L-aspartate 4-semialdehyde <=> L-homoserine zwitterion + NAD(+)  (intracellular)
   Genes: CDEE_0640

5. L-homoserine:NADP+ oxidoreductase (MNXR3045_i), EC 1.1.1.3
   H(+) + L-aspartate 4-semialdehyde + NADPH <=> L-homoserine zwitterion + NADP(+)  (intracellular)
   Genes: CDEE_0640

6. dihydrolipoylprotein:NAD+ oxidoreductase (MNXR2572_i), EC 1.8.1.4
   H(+) + NADH(2-) + lipoylprotein <=> dihydrolipoylprotein + NAD(+)  (intracellular)
   Genes: CDEE_0556 or CDEE_0724

7. S-aminomethyldihydrolipoylprotein:(6S)-tetrahydrofolate aminomethyltransferase (ammonia-forming) (MNXR55550_i), EC 2.1.2.10
   NH4(+) + dihydrolipoylprotein + (6R)-5,10-methylenetetrahydrofolate <=> (6S)-5,6,7,8-tetrahydrofolate + S(8)-aminomethyldihydrolipoylprotein  (intracellular)
   Genes: CDEE_0031

8. 5,10-Methylenetetrahydrofolate:glycine hydroxymethyltransferase (MNXR2619_i), EC 2.1.2.1
   (6R)-5,10-methylenetetrahydrofolate + H2O + glycine <=> L-serine + (6S)-5,6,7,8-tetrahydrofolate  (intracellular)
   Genes: CDEE_0031

9. L-serine ammonia-lyase (MNXR4812_i), EC 4.2.1.13, 4.3.1.15, 4.3.1.17, 4.3.1.19
   NH4(+) + pyruvate <=> L-serine  (intracellular)
   Genes: CDEE_0080 or CDEE_0304

10. CDP-diacylglycerol:L-serine 3-phosphatidyltransferase (MNXR58187_i), EC 2.7.8.8
   H(+) + CMP + 3-sn-phosphatidyl-L-serine <=> a CDP-diacylglycerol + L-serine  (intracellular)
   Genes: CDEE_0816

11. L-serine hydro-lyase [adding 1-C-(indol-3-yl)glycerol 3-phosphate; L-tryptophan and glyceraldehyde-3-phosphate-forming] (MNXR5139_i), EC 4.2.1.20
   H2O + D-glyceraldehyde 3-phosphate + L-tryptophan zwitterion <=> L-serine + (1S,2R)-1-C-(indol-3-yl)glycerol 3-phosphate(2-)  (intracellular)
   Genes: CDEE_0768 or CDEE_0770

12. L-Serine:glyoxylate aminotransferase (MNXR5465_i), EC 2.6.1.45
   L-serine + glyoxylate <=> glycine + 3-hydroxypyruvate  (intracellular)
   Genes: CDEE_0031

13. 3-Phosphoserine:2-oxoglutarate aminotransferase (MNXR32268_i), EC 2.6.1.52
   2-oxoglutarate + O-phospho-L-serine <=> 3-phospho-hydroxypyruvate + L-glutamate  (intracellular)
   Genes: CDEE_0716

14. L-threonine ammonia-lyase (2-oxobutanoate-forming) (MNXR5058_i), EC 4.3.1.19
   NH4(+) + 2-oxobutanoate <=> L-threonine zwitterion  (intracellular)
   Genes: CDEE_0080 or CDEE_0304

Genes: CDEE_0068, CDEE_0401, CDEE_0716, CDEE_0031, CDEE_0080, CDEE_0304, CDEE_0466, CDEE_0640, CDEE_0556, CDEE_0724, CDEE_0816, CDEE_0768, CDEE_0770